AGORA2 Staphylococcus epidermidis UC7032: Vitamin B2 metabolism
Organism: Staphylococcus epidermidis UC7032
11 reactions and 13 genes.

1. 3,4-Dihydroxy-2-butanone-4-phosphate synthase (DB4PS), EC 4.1.99.12
   D-ribulose 5-phosphate(2-) -> 3,4-dihydroxy-2-butanone 4-phosphate + Formate + H+  (cytosol)
   Genes: 1327991.3.1240_6.peg

2. riboflavin synthase (RBFSa), EC 2.5.1.9
   4-(1-D-Ribitylamino)-5-aminouracil + 3,4-dihydroxy-2-butanone 4-phosphate -> 6,7-Dimethyl-8-(1-D-ribityl)lumazine + 2 H2O + phosphate  (cytosol)
   Genes: 1327991.3.1241_8.peg

3. riboflavin synthase (RBFSb), EC 2.5.1.9
   2 6,7-Dimethyl-8-(1-D-ribityl)lumazine -> 4-(1-D-Ribitylamino)-5-aminouracil + Riboflavin  (cytosol)
   Genes: 1327991.3.1239_10.peg

4. Riboflavin Kinase (RBFK), EC 2.7.1.26
   ATP + Riboflavin -> ADP + FMN + H+  (cytosol)
   Genes: 1327991.3.1653_17_19.peg

5. FMN Adenylyltransferase (FMNAT), EC 2.7.7.2
   ATP + FMN + H+ -> FAD + Diphosphate  (cytosol)
   Genes: 1327991.3.1653_17_19.peg

6. diaminohydroxyphosphoribosylaminopryrimidine deaminase (25drapp) (DHPPDA2), EC 3.5.4.26
   2,5-Diamino-6-(ribosylamino)-4-(3H)-pyrimidinone 5-phosphate + H2O + H+ -> 5-Amino-6-(5-phosphoribosylamino)uracil + Ammonium  (cytosol)
   Genes: 1327991.3.1238_2_5.peg

7. 5-amino-6-(5-phosphoribosylamino)uracil reductase (APRAUR), EC 1.1.1.193
   5-Amino-6-(5-phosphoribosylamino)uracil + H+ + NADPH -> 5-Amino-6-(5-phosphoribitylamino)uracil + NADP+  (cytosol)
   Genes: 1327991.3.1238_2_5.peg

8. Ferroxidase (FERO), EC 1.16.3.1
   4 Fe2+ + 4 H+ + O2 -> 4 Fe3+ + 2 H2O  (cytosol)
   Genes: L086_RS00365

9. GTP cyclohydrolase II (GTPCII), EC 3.5.4.25
   GTP + 3 H2O -> 2,5-Diamino-6-hydroxy-4-(5-phosphoribosylamino)-pyrimidine + Formate + 2 H+ + Diphosphate  (cytosol)
   Genes: 1327991.3.1240_6.peg

10. diaminohydroxyphosphoribosylaminopyrimidine deaminase (DHPPDA), EC 3.5.4.26
   2,5-Diamino-6-hydroxy-4-(5-phosphoribosylamino)-pyrimidine + H2O + H+ -> 5-Amino-6-(5-phosphoribosylamino)uracil + Ammonium  (cytosol)
   Genes: L086_RS05315 and L086_RS05315

11. GTP diphosphokinase (GTPDPK), EC 2.7.6.5
   ATP + GTP -> AMP + Guanosine 3-diphosphate 5-triphosphate + H+  (cytosol)
   Genes: L086_RS01520 or (WP_002457168.1 or L086_RS06005 or L086_RS00870 or EQW00_RS06100 [WP_001832683.1] or EQW00_RS02425 [WP_002438184.1])